Ubiquinone and other terpenoid-quinone biosynthesis in Acinetobacter baumannii AB 2008 15 69
Subsystem of AGORA2 Acinetobacter baumannii AB 2008 15 69, a genome-scale metabolic model of Acinetobacter baumannii AB 2008 15 69, version 2.01. It holds 21 reactions and 9 genes.

1. oxidoreductase, EC 1.14.13.-
   2-Octaprenyl-3-methyl-6-methoxy-1,4-benzoquinone + NADPH + O2 -> H2O + NADP+ + 2-Octaprenyl-3-methyl-5-hydroxy-6-methoxy-1,4-benzoquinone  (cytosol)
   Genes: 1221258.3.1308_16.peg

2. 3-demethylubiquinone-9 3-o-methyltransferase, EC 2.1.1.64
   S-Adenosyl-L-methionine + 2-Octaprenyl-3-methyl-5-hydroxy-6-methoxy-1,4-benzoquinone <-> S-Adenosyl-L-homocysteine + Ubiquinone-8  (cytosol)
   Genes: 1221258.3.3854_11.peg or 1221258.3.3854_11.peg

3. S-adenosylmethione:2-demthylmenaquinone methyltransferase (menaquinone 8)
   2-Demethylmenaquinone 8 + S-Adenosyl-L-methionine <-> S-Adenosyl-L-homocysteine + H+ + Menaquinone 8  (cytosol)
   Genes: 1221258.3.1166.peg

4. Chorismate pyruvate lyase, EC 4.1.3.40
   chorismate -> 4-hydroxybenzoate + Pyruvate  (cytosol)
   Genes: 1221258.3.3110_1.peg

5. Hydroxybenzoate octaprenyltransferase, EC 2.5.1.39
   4-hydroxybenzoate + all-trans-Octaprenyl diphosphate -> 3-Octaprenyl-4-hydroxybenzoate + Diphosphate  (cytosol)
   Genes: 1221258.3.3109_4.peg

6. Octaprenyl-hydroxybenzoate decarboxylase, EC 4.1.1.-
   3-Octaprenyl-4-hydroxybenzoate + H+ -> 2-Octaprenylphenol + CO2  (cytosol)
   Genes: 1221258.3.1163_7.peg

7. R04987, EC 1.14.13.-
   2-Octaprenylphenol + H+ + NADPH + O2 -> 2-Octaprenyl-6-hydroxyphenol + H2O + NADP+  (cytosol)
   Genes: 1221258.3.1006.peg

8. 2-octaprenyl-6-hydroxyphenol methylase, EC 2.1.1.222, 2.1.1.64
   2-Octaprenyl-6-hydroxyphenol + S-Adenosyl-L-methionine -> 2-Octaprenyl-6-methoxyphenol + S-Adenosyl-L-homocysteine + H+  (cytosol)
   Genes: 1221258.3.3854_11.peg or 1221258.3.3854_11.peg

9. 2-octaprenyl-6-methoxyphenol hydroxylase, EC 1.14.13.-
   2-Octaprenyl-6-methoxyphenol + O2 -> 2-Octaprenyl-6-methoxy-1,4-benzoquinone + H2O  (cytosol)
   Genes: 1221258.3.1007.peg

10. 2-octaprenyl-6-methoxyphenol hydroxylase (anaerobic), EC 1.14.13.-
   2-Octaprenyl-6-methoxyphenol + 2 ATP + 3 H2O + NAD+ -> 2-Octaprenyl-6-methoxy-1,4-benzoquinol + 2 ADP + 3 H+ + NADH + 2 phosphate  (cytosol)

11. 2-Octaprenyl-6-methoxy-benzoquinol methylase, EC 2.1.1.201
   2-Octaprenyl-6-methoxy-1,4-benzoquinol + S-Adenosyl-L-methionine -> 2-Octaprenyl-3-methyl-6-methoxy- 1,4-benzoquinol + S-Adenosyl-L-homocysteine + H+  (cytosol)

12. 2-Octaprenyl-3-methyl-6-methoxy-1,4-benzoquinol hydroxylase (anaerobic), EC 1.14.13.-
   2-Octaprenyl-3-methyl-6-methoxy- 1,4-benzoquinol + 2 ATP + 3 H2O + NAD+ -> 2-Octaprenyl-3-methyl-5-hydroxy-6-methoxy-1,4-benzoquinol + 2 ADP + 3 H+ + NADH + 2 phosphate  (cytosol)

13. 3-Dimethylubiquinonol 3-methyltransferase, EC 2.1.1.64
   2-Octaprenyl-3-methyl-5-hydroxy-6-methoxy-1,4-benzoquinol + S-Adenosyl-L-methionine -> S-Adenosyl-L-homocysteine + H+ + Ubiquinol-8  (cytosol)

14. 2-Octaprenylphenol hydroxylase (anaerobic)
   2-Octaprenylphenol + 2 ATP + 3 H2O + NAD+ -> 2-Octaprenyl-6-hydroxyphenol + 2 ADP + 3 H+ + NADH + 2 phosphate  (cytosol)

15. 2 succinyl 6 hydroxy 2 4 cyclohexadiene 1 carboxylate synthase, EC 4.2.99.20, 2.2.1.9
   2-Oxoglutarate + H+ + Isochorismate <-> 2-Succinyl-6-hydroxy-2,4-cyclohexadiene-1-carboxylate + CO2 + Pyruvate  (cytosol)

16. O-succinylbenzoate-CoA synthase, EC 4.2.1.-
   2-Succinyl-6-hydroxy-2,4-cyclohexadiene-1-carboxylate -> H2O + o-Succinylbenzoate  (cytosol)

17. o-succinylbenzoate-CoA ligase, EC 6.2.1.26
   ATP + CoA + o-Succinylbenzoate -> AMP + Diphosphate + O-Succinylbenzoyl-CoA  (cytosol)

18. naphthoate synthase, EC 4.1.3.36
   O-Succinylbenzoyl-CoA -> CoA + 1,4-Dihydroxy-2-naphthoate  (cytosol)

19. 1,4-dihydroxy-2-naphthoate octaprenyltransferase, EC 2.5.1.74
   1,4-Dihydroxy-2-naphthoate + H+ + all-trans-Octaprenyl diphosphate -> 2-Demethylmenaquinol 8 + CO2 + Diphosphate  (cytosol)

20. S-adenosylmethione:2-demthylmenaquinole methyltransferase (menaquinone 8), EC 2.1.1.163
   2-Demethylmenaquinol 8 + S-Adenosyl-L-methionine -> S-Adenosyl-L-homocysteine + H+ + Menaquinol 8  (cytosol)

21. isochorismate synthase, EC 5.4.99.6
   chorismate <-> Isochorismate  (cytosol)
   Genes: B754_RS0116060

Genes: 1221258.3.1308_16.peg, 1221258.3.1007.peg, 1221258.3.1166.peg, 1221258.3.3110_1.peg, 1221258.3.3854_11.peg, 1221258.3.3109_4.peg, B754_RS0116060, 1221258.3.1006.peg, 1221258.3.1163_7.peg